A KEGG organism pathway
Organism: Klebsiella sp. MPUS7 (Prokaryotes > Bacteria > Enterobacteria > Klebsiella)
Genes are placed on KEGG's reference pathway by orthology. The organism may not use every step.
Only part of this genome's gene assignments is listed here.

[Reactions]
- L-Aspartate => L-Asparagine. ATP + L-Aspartate + Ammonia <=> AMP + Diphosphate + L-Asparagine (R00483, EC 6.3.1.1). Catalysed by aspartate--ammonia ligase: asnA (GUC22_27020).
- L-Asparagine => L-Aspartate. L-Asparagine + H2O <=> L-Aspartate + Ammonia (R00485, EC 3.5.1.1). Catalysed by L-asparaginase / beta-aspartyl-peptidase: iaaA (GUC22_18185).

The pathway described above: Cyanoamino acid metabolism - Klebsiella sp. MPUS7
KEGG pathway klp00460
Class: Metabolism > Metabolism of other amino acids
